Amino sugar and nucleotide sugar metabolism in an organism or community that the file does not name
Subsystem of 1496.2546.PATRIC.KEGGprot.bhi (csbl/cdifficile_diet_interactions), a genome-scale metabolic model of an organism or community that the file does not name. It holds 17 reactions and 24 genes.
The model file names no subsystems; reactions are grouped by the subsystem or pathway that their identifiers have in BiGG, VMH, KEGG or MetaCyc, so a group may be only a fragment of its pathway.
The model names genes by KEGG entries, such as soh:D1869_12900. These are probably homologs, not this organism's own genes.

1. Atp:D-Glucosamine 6-Phosphotransferase, EC 2.7.1.1, 2.7.1.8
   GLUM + ATP <=> D-Glucosamine phosphate + ADP + H+  (cytosol)
   Genes: soh:D1869_12900 or palb:EJC50_28960

2. N-Acetyl-D-glucosamine-6-phosphate amidohydrolase, EC 3.5.1.25
   H2O + N-Acetyl-D-glucosamine 6-phosphate <=> Acetate + D-Glucosamine phosphate  (cytosol)
   Genes: mrub:DEO27_009135 or cdc:CD196_0886 or cdc:CD196_3229 or tto:Thethe_02000

3. D-Glucosamine-6-Phosphate Aminohydrolase (Ketol Isomerizing), EC 3.5.99.6
   H2O + D-Glucosamine phosphate <=> NH3 + 6-O-phosphonato-beta-D-fructofuranose  (cytosol)
   Genes: cdc:CD196_0887

4. Phosphoglucosamine Mutase, EC 5.4.2.10
   D-Glucosamine phosphate <=> D-Glucosamine1-phosphate  (cytosol)
   Genes: cdc:CD196_0131

5. Glucosamine-1-Phosphate N-Acetyltransferase, EC 2.3.1.157
   D-Glucosamine1-phosphate + Acetyl-CoA => CoA + H+ + N-Acetyl-D-glucosamine1-phosphate  (cytosol)
   Genes: cdc:CD196_3306

6. Udp-N-Acetylglucosamine Diphosphorylase, EC 2.7.7.23
   N-Acetyl-D-glucosamine1-phosphate + UTP <=> PPi + UDP-N-acetylglucosamine  (cytosol)
   Genes: cdc:CD196_3306

7. UDP-N-acetyl-D-glucosamine 2-epimerase, EC 5.1.3.14
   UDP-N-acetylglucosamine <=> UDP-N-acetyl-D-mannosamine  (cytosol)
   Genes: cdc:CD196_0909

8. Udp-N-Acetylglucosamine Hydro-Lyase (Inverting; Udp-2-Acetamido-2,6-Dideoxy-Beta-L-Arabino-Hexos-4-Ulose-Forming), EC 4.2.1.115
   UDP-N-acetylglucosamine => UDP-2-acetamido-2,6-dideoxy-beta-L-arabino-4-hexulose + H2O  (cytosol)
   Genes: gah:GAH_01467

9. Phosphoenolpyruvate:Udp-N-Acetyl-D-Glucosamine 1-Carboxyvinyl-Transferase, EC 2.5.1.7
   UDP-N-acetylglucosamine + Phosphoenolpyruvate => UDP-N-acetylglucosamine enolpyruvate + Phosphate  (cytosol)
   Genes: pdc:CDIF630_00239

10. UDP-N-acetylmuramate:NADP+ oxidoreductase, EC 1.1.1.158, 1.3.1.98
   UDP-MurNAc + NADP <=> UDP-N-acetylglucosamine enolpyruvate + NADPH + H+  (cytosol)
   Genes: cdf:CD630_34020

11. UDP-N-acetylmuramate:NADP+ oxidoreductase, EC 1.1.1.158, 1.3.1.98
   UDP-MurNAc + NAD <=> NADH + H+ + UDP-N-acetylglucosamine enolpyruvate  (cytosol)
   Genes: cdf:CD630_34020

12. chitobiose N-acetylglucosaminohydrolase, EC 3.2.1.52
   Chitobiose + H2O <=> 2 N-Acetyl-beta-D-glucosamine  (cytosol)
   Genes: abra:BN85314460

13. Protein-N(pai)-phosphohistidine:sugar N(pai)-phosphotransferase, EC 2.7.1.69
   N-Acetyl-beta-D-glucosamine + Protein N-pros-phosphohistidine <=> N-Acetyl-D-glucosamine 6-phosphate + Protein histidine  (cytosol)
   Genes: cdc:CD196_2881

14. N-Acetylmuramate 6-Phosphate Hydro-Lyase (N-Acetyl-D-Glucosamine 6-Phosphate Forming), EC 4.2.1.126
   2-acetamido-3-O-[(1R)-1-carboxylatoethyl]-2-deoxy-6-O-phosphonato-beta-D-glucopyranose + H2O <=> D-Lactate + N-Acetyl-D-glucosamine 6-phosphate  (cytosol)
   Genes: cdc:CD196_2834

15. N-Acetyl-D-glucosamine 6-phosphate 2-epimerase, EC 5.1.3.9
   N-Acetyl-D-glucosamine 6-phosphate <=> N-Acetylmannosamine 6-phosphate  (cytosol)
   Genes: cdf:CD630_22410 or len:LEP3755_23670 or noe:CLI64_15455

16. Protein-N(pai)-phosphohistidine:sugar N(pai)-phosphotransferase, EC 2.7.1.69
   N-Acetylmuramate + Protein N-pros-phosphohistidine <=> Protein histidine + 2-acetamido-3-O-[(1R)-1-carboxylatoethyl]-2-deoxy-6-O-phosphonato-beta-D-glucopyranose  (cytosol)
   Genes: cdc:CD196_2357 or cdc:CD196_2815 or cdc:CD196_2894 or cdc:CD196_2845

17. N-Acetylneuraminate pyruvate-lyase (N-acetyl-D-mannosamine-forming), EC 4.1.3.3
   5-acetamido-3,5-dideoxy-D-glycero-beta-D-galacto-non-2-ulopyranosonate <=> N-Acetyl-D-mannosamine + Pyruvate  (cytosol)
   Genes: cdf:CD630_22400

Genes: soh:D1869_12900, palb:EJC50_28960, cdc:CD196_2881, cdc:CD196_2834, mrub:DEO27_009135, cdc:CD196_0886, cdc:CD196_3229, tto:Thethe_02000, cdc:CD196_0909, cdf:CD630_22410, len:LEP3755_23670, noe:CLI64_15455, cdc:CD196_0887, cdc:CD196_3306, abra:BN85314460, cdc:CD196_2357, cdc:CD196_2815, cdc:CD196_2894, cdc:CD196_2845, cdf:CD630_34020, gah:GAH_01467, pdc:CDIF630_00239, cdf:CD630_22400, cdc:CD196_0131